One subsystem of Lactobacillus johnsonii strain 117c (Tjmoutinho/Lactobacillus), a genome-scale metabolic model of Lactobacillus johnsonii: 7 reactions and 7 genes.
The model file names no subsystems; reactions are grouped by the subsystem or pathway that their identifiers have in BiGG, VMH, KEGG or MetaCyc, so a group may be only a fragment of its pathway.

reaction | equation | compartment | EC | gene rule | PMID
D-xylose aldose-ketose-isomerase | Xylose <=> D-Lyxulose | cytosol | 5.3.1.5 | 33959_._335_._peg_._1798 | -
UTP:alpha-D-glucose-1-phosphate uridylyltransferase | UTP + Glucose-1-phosphate <=> PPi + UDP-glucose | cytosol | 2.7.7.9 | 33959_._335_._peg_._528 | -
rxn05122 | H2O + Digalacturonate <=> 2 D-Galacturonate | cytosol | 3.2.1.67 | 33959_._335_._peg_._1207 | -
L-ribulose-5-phosphate 3-epimerase | L-ribulose-5-phosphate <=> L-Xylulose 5-phosphate | cytosol | 5.-.-.-, 5.1.3.1, 5.1.3.22 | 33959_._335_._peg_._1404 | -
L-Arabitol:NADP+ 1-oxidoreductase | NADP + L-Lyxitol <=> NADPH + H+ + L-Arabinose | cytosol | 1.1.1.21 | 33959_._335_._peg_._897 | -
L-Arabinose aldose-ketose-isomerase | L-Arabinose <=> L-Ribulose | cytosol | 5.3.1.4 | 33959_._335_._peg_._1459 | -
L-xylulose 1-phosphate glycolaldehyde-lyase (glycerone-phosphate-forming) | L-Xylulose 1-phosphate <=> Glycerone-phosphate + Glycolaldehyde | cytosol | 4.1.2.19 | 33959_._335_._peg_._641 | -

Genes: 33959_._335_._peg_._1459, 33959_._335_._peg_._1798, 33959_._335_._peg_._528, 33959_._335_._peg_._1207, 33959_._335_._peg_._1404, 33959_._335_._peg_._897, 33959_._335_._peg_._641

Subsystem: Pentose and glucuronate interconversions